One subsystem of AGORA 1.03 Finegoldia magna ATCC 29328, a genome-scale metabolic model of Finegoldia magna ATCC 29328: 9 reactions and 10 genes.

reaction | equation | compartment | EC | gene rule | PMID
3-deoxy-D-arabino-heptulosonate 7-phosphate synthetase | D-Erythrose 4-phosphate + H2O + Phosphoenolpyruvate => 2-Dehydro-3-deoxy-D-arabino-heptonate 7-phosphate + phosphate | cytosol | 2.5.1.54 | unknown gene and g.927.peg.710 and unknown gene | -
3-dehydroquinate synthase | 2-Dehydro-3-deoxy-D-arabino-heptonate 7-phosphate => 3-Dehydroquinate + phosphate | cytosol | 4.2.3.4 | g.927.peg.621 | -
3-dehydroquinate dehydratase, irreversible | 3-Dehydroquinate => 3-Dehydroshikimate + H2O | cytosol | 4.2.1.10 | g.927.peg.194 | -
shikimate dehydrogenase | 3-Dehydroshikimate + H+ + NADPH <=> NADP+ + Shikimate | cytosol | 1.1.1.25, 1.1.1.282 | g.927.peg.360 | -
shikimate kinase | ATP + Shikimate => ADP + H+ + Shikimate 5-phosphate | cytosol | 2.7.1.71 | 334413.6.peg.1443 | -
3-phosphoshikimate 1-carboxyvinyltransferase | Phosphoenolpyruvate + Shikimate 5-phosphate <=> 5-O-(1-Carboxyvinyl)-3-phosphoshikimate + phosphate | cytosol | 2.5.1.19 | 334413.6.peg.1446 | -
chorismate synthase | 5-O-(1-Carboxyvinyl)-3-phosphoshikimate => chorismate + phosphate | cytosol | 4.2.3.5 | 334413.6.peg.1445 | -
chorismate mutase | chorismate => Prephenate | cytosol | 5.4.99.5 | 334413.6.peg.1444 | -
L-arogenate:2-oxoglutarate aminotransferase | L-Arogenate + Oxaloacetate <=> L-aspartate(1-) + Prephenate | cytosol | - | 334413.6.peg.416 or 334413.6.peg.955 | -

Subsystem: Phenylalanine metabolism